EMBL GEMs Vagococcus fluvialis bH819: Membrane Metabolism
Organism: Vagococcus fluvialis bH819
9 reactions and 1 gene.
The model file names no subsystems; reactions are grouped by the subsystem or pathway that their identifiers have in BiGG, VMH, KEGG or MetaCyc, so a group may be only a fragment of its pathway.

1. FASm220
   3 H+ + (S)-Methylmalonyl-CoA + 2 NADPH + Arachidic acid → CO2 + CoA + H2O + 2 NADP+ + Methyl behenic acid  (cytosol)
   Genes: WP_086951818.1

2. FASm240
   3 H+ + (S)-Methylmalonyl-CoA + 2 NADPH + Methyl behenic acid → CO2 + CoA + H2O + 2 NADP+ + Dimethyl lignoceric acid  (cytosol)
   Genes: WP_086951818.1

3. FASm260
   3 H+ + (S)-Methylmalonyl-CoA + 2 NADPH + Dimethyl lignoceric acid → CO2 + CoA + H2O + 2 NADP+ + Tri-methyl hexacosanoate  (cytosol)
   Genes: WP_086951818.1

4. FASm280
   3 H+ + (S)-Methylmalonyl-CoA + 2 NADPH + Tri-methyl hexacosanoate → CO2 + CoA + H2O + 2 NADP+ + Tetra-methyl octacosanoate  (cytosol)
   Genes: WP_086951818.1

5. PDIMAS
   2 H+ + 2 Tetra-methyl octacosanoate + Phthiocerol A → 2 H2O + Phthiocerol dimycocerosate A (Mtb)  (cytosol)

6. PREPTHS
   14 H+ + 2 Malonyl-CoA + 2 (S)-Methylmalonyl-CoA + 10 NADPH + Eicosanoyl-ACP (n-C20:0) → 2 CO2 + 4 CoA + 5 H2O + 10 NADP+ + Phthiocerol precursor bound ACP  (cytosol)

7. PREPHACPH
   H2O + Phthiocerol precursor bound ACP → Acyl carrier protein + H+ + Phthiocerol precursor  (cytosol)

8. PHTHDLS
   H+ + Phthiocerol precursor → CO2 + Phthiodolone  (cytosol)

9. PHTHS
   S-Adenosyl-L-methionine + NADPH + Phthiodolone → S-Adenosyl-L-homocysteine + NADP+ + Phthiocerol A  (cytosol)